Organism: Caenorhabditis elegans
Category: Metabolic

## Description
A triglyceride (TG, triacylglycerol, TAG, or triacylglyceride) is an ester derived from glycerol and three fatty acids. Triglycerides are the main constituents of body fat in humans and other animals, as well as vegetable fat (Wikipedia). De novo biosynthesis of triglycerides is also known as the phosphatidic acid pathway. All membrane-localized enzymes are coloured dark green in the image. First, dihydroxyacetone phosphate (or glycerone phosphate) from glycolysis is used by the cytoplasmic enzyme glycerol-3-phosphate dehydrogenase [NAD(+)] to synthesize sn-glycerol 3-phosphate. Second, the mitochondrial outer membrane enzyme glycerol-3-phosphate acyltransferase esterifies an acyl-group to the sn-1 position of sn-glycerol 3-phosphate to form 1-acyl-sn-glycerol 3-phosphate (lysophosphatidic acid or LPA). The next three steps are localized to the endoplasmic reticulum membrane. The enzyme 1-acyl-sn-glycerol-3-phosphate acyltransferase converts LPA into phosphatidic acid (1,2-diacyl-sn-glycerol 3-phosphate) by esterifying an acyl-group to the sn-2 position of the glycerol backbone. Next, phosphatidate phosphatase catalyzes the conversion of phosphatidic acid into diacylglycerol. Last, the enzyme diacylglycerol O-acyltransferase synthesizes triacylglycerol from diacylglycerol and a fatty acyl-CoA.

## Steps
1. NADH + Dihydroxyacetone phosphate + Hydrogen Ion => NAD + Glycerol 3-phosphate; catalyst: Glycerol-3-phosphate dehydrogenase [NAD(+)], cytoplasmic (gpdh-2)
2. Isopentadecanoyl-CoA + Glycerol 3-phosphate => Coenzyme A + LPA(i-15:0/0:0); catalyst: Probable glycerol-3-phosphate acyltransferase, mitochondrial (acl-6)
3. Transport: LPA(i-15:0/0:0) [Mitochondrial Outer Membrane] => LPA(i-15:0/0:0) [Endoplasmic Reticulum Membrane]
4. LPA(i-15:0/0:0) + Meadoyl-CoA => Coenzyme A + PA(i-15:0/20:3(5Z,8Z,11Z)); catalyst: Putative 1-acyl-sn-glycerol-3-phosphate acyltransferase acl-1 (acl-1)
5. Water + PA(i-15:0/20:3(5Z,8Z,11Z)) => DG(i-15:0/20:3(5Z,8Z,11Z)/0:0) + Phosphate; catalyst: LiPIN (Mammalian lipodystrophy associated) homolog (lpin-1)
6. DG(i-15:0/20:3(5Z,8Z,11Z)/0:0) + Eicosapentaenoyl-CoA => Coenzyme A + TG(i-15:0/20:3(5Z,8Z,11Z)/20:5(5Z,8Z,11Z,14Z,17Z)); catalyst: O-acyltransferase (mboa-2)

## Linked pathways
Glycolysis via Dihydroxyacetone phosphate

## Proteins
Probable glycerol-3-phosphate dehydrogenase 2 (gpdh-2, P34517); O-acyltransferase (mboa-2, Q9NCE1); LiPIN (Mammalian lipodystrophy associated) homolog (lpin-1, Q9XXT5); Putative 1-acyl-sn-glycerol-3-phosphate acyltransferase acl-1 (acl-1, Q93841); Probable glycerol-3-phosphate acyltransferase, mitochondrial (acl-6, Q22949)

## Metabolites
Coenzyme A; DG(i-15:0/20:3(5Z,8Z,11Z)/0:0); Dihydroxyacetone phosphate; Eicosapentaenoyl-CoA; Glycerol 3-phosphate; Hydrogen Ion; Isopentadecanoyl-CoA; LPA(i-15:0/0:0); Meadoyl-CoA; NAD; NADH; PA(i-15:0/20:3(5Z,8Z,11Z)); Phosphate; TG(i-15:0/20:3(5Z,8Z,11Z)/20:5(5Z,8Z,11Z,14Z,17Z)); Water

Pathway: De Novo Triacylglycerol Biosynthesis TG(i-15:0/20:3(5Z,8Z,11Z)/20:5(5Z,8Z,11Z,14Z,17Z)) (SMP0085713, PW086732)